Lactobacillus rhamnosus strain RI-004 (Tjmoutinho/Lactobacillus): Arginine and proline metabolism
Organism: Lacticaseibacillus rhamnosus
12 reactions and 10 genes.
The model file names no subsystems; reactions are grouped by the subsystem or pathway that their identifiers have in BiGG, VMH, KEGG or MetaCyc, so a group may be only a fragment of its pathway.

- ATP + L-Glutamate <=> ADP + L-Glutamyl 5-phosphate in the cytosol. ATP:L-glutamate 5-phosphotransferase (EC 2.7.2.11), encoded by 47715_._244_._peg_._609.
- NADPH + H+ + L-Glutamyl 5-phosphate => NADP + Phosphate + L-Glutamate5-semialdehyde in the cytosol. L-glutamate-5-semialdehyde:NADP+ 5-oxidoreductase (phosphorylating) (EC 1.2.1.41), encoded by 47715_._244_._peg_._608.
- L-Glutamate5-semialdehyde => H2O + H+ + 1-Pyrroline-5-carboxylate in the cytosol. L-glutamate 5-semialdehyde dehydratase (spontaneous), no gene assigned.
- NADP + L-Proline <=> NADPH + 2 H+ + 1-Pyrroline-5-carboxylate in the cytosol. L-Proline:NADP+ 5-oxidoreductase (EC 1.5.1.2), encoded by 47715_._244_._peg_._2201.
- NAD + L-Proline <=> NADH + 2 H+ + 1-Pyrroline-5-carboxylate in the cytosol. L-Proline:NAD+ 5-oxidoreductase (EC 1.5.1.2), encoded by 47715_._244_._peg_._2201.
- L-Glutamate + L-Glutamate5-semialdehyde => 2-Oxoglutarate + Ornithine in the cytosol. L-Ornithine:2-oxo-acid aminotransferase (EC 2.6.1.13), no gene assigned.
- Ornithine + H+ => CO2 + Putrescine in the cytosol. L-ornithine carboxy-lyase (putrescine-forming) (EC 4.1.1.17), encoded by 47715_._244_._peg_._2906 or 47715_._244_._peg_._1979.
- L-Arginine + GABA <=> Ornithine + 4-Guanidinobutanoate in the cytosol. L-Arginine:4-aminobutanoate amidinotransferase (EC 2.1.4.1), encoded by 47715_._244_._peg_._1707 or 47715_._244_._peg_._826 or 47715_._244_._peg_._890.
- H2O + NADP + gamma-glutamyl-gamma-butyraldehyde => NADPH + 2 H+ + gamma-Glutamyl-GABA in the cytosol. gamma-glutamyl-gamma aminobutyric acid dehydrogenase (EC 1.2.1.-), encoded by 47715_._244_._peg_._1975.
- H2O + 4-Guanidinobutanamide => NH3 + 4-Guanidinobutanoate in the cytosol. 4-Guanidinobutanamide amidohydrolase (EC 3.5.1.4), encoded by 47715_._244_._peg_._283.
- H2O + NAD + 4-Aminobutanal => NADH + 2 H+ + GABA in the cytosol. 4-aminobutanal:NAD+ 1-oxidoreductase (EC 1.2.1.-, 1.2.1.19, 1.2.1.3), encoded by 47715_._244_._peg_._1975.
- H2O + NAD + gamma-glutamyl-gamma-butyraldehyde => NADH + 2 H+ + gamma-Glutamyl-GABA in the cytosol. rxn05126 (EC 1.2.1.-), encoded by 47715_._244_._peg_._1975.

Genes: 47715_._244_._peg_._609, 47715_._244_._peg_._2906, 47715_._244_._peg_._1979, 47715_._244_._peg_._1975, 47715_._244_._peg_._283, 47715_._244_._peg_._2201, 47715_._244_._peg_._1707, 47715_._244_._peg_._826, 47715_._244_._peg_._890, 47715_._244_._peg_._608